Lysine degradation in an organism or community that the file does not name
Subsystem of S24_minglc_871_04-11-2021 (andreas-wagner-uzh/community-assembly-2022), a genome-scale metabolic model of an organism or community that the file does not name. It holds 7 reactions.
The model file names no subsystems; reactions are grouped by the subsystem or pathway that their identifiers have in BiGG, VMH, KEGG or MetaCyc, so a group may be only a fragment of its pathway.

1. 2,5-Diaminohexanoate:NAD+ oxidoreductase (deaminating)
   H2O + NAD + 2,5-Diaminohexanoate <=> NADH + NH3 + H+ + 2-Amino-5-oxohexanoate  (cytosol)

2. Butanoyl-CoA:(acceptor) 2,3-oxidoreductase
   NAD + btcoa <=> NADH + H+ + b2coa  (cytosol)

3. L-Lysine:oxygen oxidoreductase(deaminating)
   H2O + O2 + L-Lysine => NH3 + H2O2 + 2-Oxo-6-aminocaproate  (cytosol)

4. N6-(L-1,3-Dicarboxypropyl)-L-lysine:NAD+ oxidoreductase
   H2O + NAD + Saccharopine <=> NADH + L-Glutamate + H+ + Allysine  (cytosol)

5. L-2-Aminoadipate-6-semialdehyde:NADP+ 6-oxidoreductase
   H2O + NADP + Allysine => NADPH + H+ + L-2-Aminoadipate  (cytosol)

6. L-2-Aminoadipate-6-semialdehyde:NAD+ 6-oxidoreductase
   H2O + NAD + Allysine => NADH + H+ + L-2-Aminoadipate  (cytosol)

7. L-Pipecolate:NADP+ 2-oxidoreductase
   NADPH + H+ + delta1-Piperideine-2-carboxylate => NADP + L-Pipecolate  (cytosol)